AGORA2 Bifidobacterium longum subsp longum 1 6B: Starch and sucrose metabolism
Organism: Bifidobacterium longum subsp longum 1 6B
17 reactions and 18 genes.

- Maltose + maltotriose -> D-glucose + Maltotetraose in the cytosol. Amylomaltase (maltotriose) (EC 2.4.1.25), encoded by HMPREF1313_RS08410 or HMPREF1313_RS07310. MetaNetX MNXR94163.
- 2 D-Glucose 1-phosphate + proton <-> Alpha-D-Glucose 1,6-bisphosphate + D-glucose in the cytosol. D Glucose 1 phosphate D glucose 1 phosphate 6 phosphotransferase, encoded by WP_007055890.1. MetaNetX MNXR93696.
- Water + alpha-Methyl-D-glucoside <-> D-glucose + methanol in the cytosol. beta-glucosidase (methyl-alpha-D-glucoside) (EC 3.2.1.21), encoded by HMPREF1313_RS00505 or WP_050544285.1. MetaNetX MNXR94312.
- Water + beta-Methylglucoside <-> D-glucose + methanol in the cytosol. beta-glucosidase (EC 3.2.1.21), encoded by WP_050544285.1 or HMPREF1313_RS00505. MetaNetX MNXR94313.
- 2 Sucrose <-> 1F-beta-D-Fructosylsucrose + D-glucose in the cytosol. Sucrose:sucrose 1F-beta-D-fructosyltransferase, encoded by HMPREF1313_RS05795 or WP_007055715.1.
- Maltose + Maltotetraose -> D-glucose + maltopentaose in the cytosol. Amylomaltase (maltotetraose) (EC 2.4.1.25), encoded by HMPREF1313_RS07310 or HMPREF1313_RS08410. MetaNetX MNXR94164.
- Maltose + maltopentaose -> D-glucose + Maltohexaose in the cytosol. Amylomaltase (maltopentaose) (EC 2.4.1.25), encoded by HMPREF1313_RS08410 or HMPREF1313_RS07310. MetaNetX MNXR94165.
- Maltose + Maltohexaose -> D-glucose + maltoheptaose in the cytosol. Amylomaltase (maltohexaose) (EC 2.4.1.25), encoded by HMPREF1313_RS08410 or HMPREF1313_RS07310. MetaNetX MNXR94166.
- cellobiose + Water -> 2 D-glucose in the cytosol. 1,4-beta-D-Glucan glucohydrolase (EC 3.2.1.21), encoded by WP_050544285.1 or HMPREF1313_RS00505. MetaNetX MNXR6106.
- Dextrin + 5 Water -> 6 D-glucose in the cytosol. Maltodextrin glucosidase (dextrin) (EC 3.2.1.20), no gene assigned. MetaNetX MNXR94314.
- Water + Sucrose 6-phosphate -> D-Fructose + D-Glucose 6-phosphate in the cytosol. beta-fructofuranosidase (EC 3.2.1.26), encoded by HMPREF1313_RS07995. MetaNetX MNXR82862.
- Glycogen + hydrogenphosphate -> D-Glucose 1-phosphate in the cytosol. glycogen phosphorylase, encoded by WP_007056540.1 or HMPREF1313_RS00205. MetaNetX MNXR93939.
- Water + Isomaltose, Brachiose -> 2 D-glucose in the cytosol. Isomaltose 6-alpha-D-glucanohydrolase (EC 3.2.1.10), no gene assigned. MetaNetX MNXR93734.
- Water + Maltose -> 2 D-glucose in the cytosol. Alpha-Glucosidase (EC 3.2.1.20), encoded by (HMPREF1313_RS07320 or WP_007055927.1 or WP_007055542.1) or (HMPREF1313_RS07285 or HMPREF1313_RS04735). KEGG R00028; MetaNetX MNXR101350.
- Water + Maltose 6-phosphate -> D-Glucose 6-phosphate + D-glucose in the cytosol. maltose-6-phosphate hydrolase (EC 3.2.1.122), no gene assigned. MetaNetX MNXR93691.
- Water + alpha,alpha-Trehalose 6-phosphate -> hydrogenphosphate + Trehalose in the cytosol. trehalose-phosphatase (EC 3.1.3.12), encoded by WP_007055917.1. MetaNetX MNXR5121.
- Water + Trehalose -> 2 D-glucose in the cytosol. Alpha, Alpha-Trehalase (EC 3.2.1.28), encoded by WP_007056353.1 or HMPREF1313_RS01965. KEGG R06103; MetaNetX MNXR95163.